Biosynthesis of cofactors - Sporosarcina oncorhynchi
KEGG pathway sow01240
Organism: Sporosarcina oncorhynchi (Prokaryotes > Bacteria > Bacilli > Sporosarcina)
The steps and any description are KEGG's general ones. This genome's genes are matched to them by orthology.
Class: Pathway map

## Heme biosynthesis, bacteria, glutamyl-tRNA => coproporphyrin III => heme (module M00926, complete in this genome)
(1) L-Glutamyl-tRNA(Glu) => (S)-4-Amino-5-oxopentanoate. L-Glutamyl-tRNA(Glu) + NADPH + H+ <=> (S)-4-Amino-5-oxopentanoate + tRNA(Glu) + NADP+ (R04109, EC 1.2.1.70). Catalysed by glutamyl-tRNA reductase: hemA (QWT69_06250).
(2) (S)-4-Amino-5-oxopentanoate => 5-Aminolevulinate. 5-Aminolevulinate <=> (S)-4-Amino-5-oxopentanoate (R02272, EC 5.4.3.8). Catalysed by glutamate-1-semialdehyde 2,1-aminomutase: hemL (QWT69_06275), QWT69_12015.
(3) 5-Aminolevulinate => Porphobilinogen. 2 5-Aminolevulinate <=> Porphobilinogen + 2 H2O (R00036, EC 4.2.1.24). Catalysed by porphobilinogen synthase: hemB (QWT69_06270).
(4) Porphobilinogen => Hydroxymethylbilane. 4 Porphobilinogen + H2O <=> Hydroxymethylbilane + 4 Ammonia (R00084, EC 2.5.1.61). Catalysed by hydroxymethylbilane synthase: hemC (QWT69_06260).
(5) Hydroxymethylbilane => Uroporphyrinogen III. Hydroxymethylbilane <=> Uroporphyrinogen III + H2O (R03165, EC 4.2.1.75). Catalysed by uroporphyrinogen-III synthase: QWT69_06265.
(6) Uroporphyrinogen III => Coproporphyrinogen III. Uroporphyrinogen III <=> Coproporphyrinogen III + 4 CO2 (R03197, EC 4.1.1.37). Catalysed by uroporphyrinogen decarboxylase: hemE (QWT69_04170).
(7) Coproporphyrinogen III => Coproporphyrin III. Coproporphyrinogen III + 3 Oxygen <=> Coproporphyrin III + 3 Hydrogen peroxide (R04178, EC 1.3.3.15). Catalysed by protoporphyrinogen/coproporphyrinogen III oxidase: hemY (QWT69_04180).
(8) Coproporphyrin III => Fe-coproporphyrin III. Fe-coproporphyrin III + 2 H+ <=> Coproporphyrin III + Fe2+ (R11329, EC 4.99.1.9). Catalysed by protoporphyrin/coproporphyrin ferrochelatase: QWT69_03655, hemH (QWT69_04175).
(9) Fe-coproporphyrin III => Heme. Fe-coproporphyrin III + 2 Hydrogen peroxide <=> Heme + 2 CO2 + 4 H2O (R11522, EC 1.3.98.5). Catalysed by hydrogen peroxide-dependent heme synthase: QWT69_02135.

## Tetrahydrofolate biosynthesis, GTP => THF (module M00126, complete in this genome)
(1) GTP => Formamidopyrimidine nucleoside triphosphate. GTP + H2O <=> Formamidopyrimidine nucleoside triphosphate (R00428, EC 3.5.4.16). Catalysed by GTP cyclohydrolase IA: folE (QWT69_08385).
(2) Formamidopyrimidine nucleoside triphosphate => 2,5-Diaminopyrimidine nucleoside triphosphate. Formamidopyrimidine nucleoside triphosphate + H2O <=> 2,5-Diaminopyrimidine nucleoside triphosphate + Formate (R05046, EC 3.5.4.16). Catalysed by GTP cyclohydrolase IA: folE.
(3) 2,5-Diaminopyrimidine nucleoside triphosphate <=> 2,5-Diamino-6-(5'-triphosphoryl-3',4'-trihydroxy-2'-oxopentyl)-amino-4-oxopyrimidine (R05048, EC 3.5.4.16). Catalysed by GTP cyclohydrolase IA: folE.
(4) 2,5-Diamino-6-(5'-triphosphoryl-3',4'-trihydroxy-2'-oxopentyl)-amino-4-oxopyrimidine => 7,8-Dihydroneopterin 3'-triphosphate. 7,8-Dihydroneopterin 3'-triphosphate + H2O <=> 2,5-Diamino-6-(5'-triphosphoryl-3',4'-trihydroxy-2'-oxopentyl)-amino-4-oxopyrimidine (R04639, EC 3.5.4.16). Catalysed by GTP cyclohydrolase IA: folE.
(5) 7,8-Dihydroneopterin 3'-triphosphate => Dihydroneopterin phosphate. Reaction R04638. No gene is listed for this step.
(6) Dihydroneopterin phosphate => 7,8-Dihydroneopterin. Reaction R04621. No gene is listed for this step.
Alternative to steps 5-6: 7,8-Dihydroneopterin 3'-triphosphate => 7,8-Dihydroneopterin. 7,8-Dihydroneopterin 3'-triphosphate + 3 H2O <=> 7,8-Dihydroneopterin + 3 Orthophosphate (R04620, EC 3.1.3.1). Catalysed by alkaline phosphatase: QWT69_00205.
(7) 7,8-Dihydroneopterin => 6-(Hydroxymethyl)-7,8-dihydropterin. 7,8-Dihydroneopterin <=> Glycolaldehyde + 6-(Hydroxymethyl)-7,8-dihydropterin (R03504, EC 4.1.2.25). Catalysed by 7,8-dihydroneopterin aldolase/epimerase/oxygenase: folB (QWT69_00520).
(8) 6-(Hydroxymethyl)-7,8-dihydropterin => 6-Hydroxymethyl-7,8-dihydropterin diphosphate. ATP + 6-(Hydroxymethyl)-7,8-dihydropterin <=> AMP + 6-Hydroxymethyl-7,8-dihydropterin diphosphate (R03503, EC 2.7.6.3). Catalysed by 2-amino-4-hydroxy-6-hydroxymethyldihydropteridine diphosphokinase: folK (QWT69_00525).
(9) From the product of step 7: 6-(Hydroxymethyl)-7,8-dihydropterin => Dihydropteroate. 6-(Hydroxymethyl)-7,8-dihydropterin + 4-Aminobenzoate <=> Dihydropteroate + H2O (R03066, EC 2.5.1.15). Catalysed by dihydropteroate synthase: folP (QWT69_00515).
(10) From the product of step 8: 6-Hydroxymethyl-7,8-dihydropterin diphosphate => Dihydropteroate. 6-Hydroxymethyl-7,8-dihydropterin diphosphate + 4-Aminobenzoate <=> Diphosphate + Dihydropteroate (R03067, EC 2.5.1.15). Catalysed by dihydropteroate synthase: folP.
(11) Dihydropteroate => Dihydrofolate. ATP + Dihydropteroate + L-Glutamate <=> ADP + Orthophosphate + Dihydrofolate (R02237, EC 6.3.2.12, 6.3.2.17). Catalysed by dihydrofolate synthase / folylpolyglutamate synthase: QWT69_06310.
(12) Dihydrofolate <=> Tetrahydrofolate. Tetrahydrofolate + NAD+ <=> Dihydrofolate + NADH + H+ (R00936, EC 1.5.1.3). Catalysed by dihydrofolate reductase: QWT69_07705. Alternatively: Tetrahydrofolate + NADP+ <=> Dihydrofolate + NADPH + H+ (R00939, EC 1.5.1.3). Catalysed by dihydrofolate reductase: QWT69_07705.

## NAD biosynthesis, aspartate => quinolinate => NAD (module M00115, complete in this genome)
(1) L-Aspartate => Iminoaspartate. L-Aspartate + NAD+ <=> Iminoaspartate + NADH + H+ (R07410, EC 1.4.1.21). Catalysed by aspartate dehydrogenase: nadX (QWT69_10255). Alternatively: L-Aspartate + NADP+ <=> Iminoaspartate + NADPH + H+ (R07407, EC 1.4.1.21). Catalysed by aspartate dehydrogenase: nadX.
(2) Iminoaspartate => Quinolinate. Quinolinate + 2 H2O + Orthophosphate <=> Iminoaspartate + Glycerone phosphate (R04292, EC 2.5.1.72). Catalysed by quinolinate synthase: nadA (QWT69_13870).
(3) Quinolinate => Nicotinate D-ribonucleotide. Nicotinate D-ribonucleotide + Diphosphate + CO2 <=> Quinolinate + 5-Phospho-alpha-D-ribose 1-diphosphate (R03348, EC 2.4.2.19). Catalysed by nicotinate-nucleotide pyrophosphorylase (carboxylating): nadC (QWT69_13875).
(4) Nicotinate D-ribonucleotide => Deamino-NAD+. ATP + Nicotinate D-ribonucleotide <=> Diphosphate + Deamino-NAD+ (R03005, EC 2.7.7.18). Catalysed by nicotinate-nucleotide adenylyltransferase: QWT69_06710, nadD (QWT69_17175).
(5) Deamino-NAD+ => NAD+. ATP + Deamino-NAD+ + Ammonia <=> AMP + Diphosphate + NAD+ (R00189, EC 6.3.1.5). Catalysed by NAD+ synthase: nadE (QWT69_12625).

## Pyrimidine ribonucleotide biosynthesis, UMP => UDP/UTP,CDP/CTP (module M00052, complete in this genome)
(1) UMP <=> UDP. ATP + UMP <=> ADP + UDP (R00158, EC 2.7.4.22). Catalysed by uridylate kinase: pyrH (QWT69_08995).
(2) UDP <=> UTP. ATP + UDP <=> ADP + UTP (R00156, EC 2.7.4.6). Catalysed by nucleoside-diphosphate kinase: ndk (QWT69_08360).
(3) UTP => CTP. ATP + UTP + Ammonia <=> ADP + Orthophosphate + CTP (R00571, EC 6.3.4.2). Catalysed by CTP synthase: QWT69_02315. Alternatively: ATP + UTP + L-Glutamine + H2O <=> ADP + Orthophosphate + CTP + L-Glutamate (R00573, EC 6.3.4.2). Catalysed by CTP synthase: QWT69_02315.
(4) CTP <=> CDP. ATP + CDP <=> ADP + CTP (R00570, EC 2.7.4.6). Catalysed by nucleoside-diphosphate kinase: ndk.

## Pantothenate biosynthesis, valine/L-aspartate => pantothenate (module M00119, complete in this genome)
(1) L-Valine <=> 3-Methyl-2-oxobutanoic acid. L-Valine + 2-Oxoglutarate <=> 3-Methyl-2-oxobutanoic acid + L-Glutamate (R01214, EC 2.6.1.42). Catalysed by branched-chain amino acid aminotransferase: QWT69_08095, QWT69_08660.
(2) 3-Methyl-2-oxobutanoic acid => 2-Dehydropantoate. 5,10-Methylenetetrahydrofolate + 3-Methyl-2-oxobutanoic acid + H2O <=> Tetrahydrofolate + 2-Dehydropantoate (R01226, EC 2.1.2.11). Catalysed by 3-methyl-2-oxobutanoate hydroxymethyltransferase: panB (QWT69_08250).
(3) 2-Dehydropantoate => (R)-Pantoate. (R)-Pantoate + NADP+ <=> 2-Dehydropantoate + NADPH + H+ (R02472, EC 1.1.1.169). Catalysed by 2-dehydropantoate 2-reductase: QWT69_09605.
(4) New starting compound: L-Aspartate => beta-Alanine. L-Aspartate <=> beta-Alanine + CO2 (R00489, EC 4.1.1.11). Catalysed by aspartate 1-decarboxylase: panD (QWT69_08240).
(5) (R)-Pantoate + beta-Alanine => Pantothenate. ATP + (R)-Pantoate + beta-Alanine <=> AMP + Diphosphate + Pantothenate (R02473, EC 6.3.2.1). Catalysed by pantoate--beta-alanine ligase: panC (QWT69_08245).

## Coenzyme A biosynthesis, pantothenate => CoA (module M00120, complete in this genome)
(1) Pantothenate => D-4'-Phosphopantothenate. ATP + Pantothenate <=> ADP + D-4'-Phosphopantothenate (R03018, EC 2.7.1.33). Catalysed by type III pantothenate kinase: QWT69_00485.
(2) D-4'-Phosphopantothenate => (R)-4'-Phosphopantothenoyl-L-cysteine. CTP + D-4'-Phosphopantothenate + L-Cysteine <=> CMP + Diphosphate + (R)-4'-Phosphopantothenoyl-L-cysteine (R04231, EC 6.3.2.5). Catalysed by phosphopantothenoylcysteine decarboxylase / phosphopantothenate---cysteine ligase: coaBC (QWT69_09395).
(3) (R)-4'-Phosphopantothenoyl-L-cysteine => Pantetheine 4'-phosphate. (R)-4'-Phosphopantothenoyl-L-cysteine <=> Pantetheine 4'-phosphate + CO2 (R03269, EC 4.1.1.36). Catalysed by phosphopantothenoylcysteine decarboxylase / phosphopantothenate---cysteine ligase: coaBC.
(4) Pantetheine 4'-phosphate => Dephospho-CoA. ATP + Pantetheine 4'-phosphate <=> Diphosphate + Dephospho-CoA (R03035, EC 2.7.7.3). Catalysed by pantetheine-phosphate adenylyltransferase: coaD (QWT69_09655).
(5) Dephospho-CoA => CoA. ATP + Dephospho-CoA <=> ADP + CoA (R00130, EC 2.7.1.24). Catalysed by dephospho-CoA kinase: coaE (QWT69_05745).

## Molybdenum cofactor biosynthesis, GTP => molybdenum cofactor (module M00880, complete in this genome)
(1) GTP => (8S)-3',8-Cyclo-7,8-dihydroguanosine 5'-triphosphate. GTP + S-Adenosyl-L-methionine + Reduced acceptor <=> (8S)-3',8-Cyclo-7,8-dihydroguanosine 5'-triphosphate + 5'-Deoxyadenosine + L-Methionine + Acceptor (R09394, EC 4.1.99.22). Catalysed by GTP 3',8-cyclase: moaA (QWT69_01695).
(2) (8S)-3',8-Cyclo-7,8-dihydroguanosine 5'-triphosphate => Precursor Z. (8S)-3',8-Cyclo-7,8-dihydroguanosine 5'-triphosphate + H2O <=> Precursor Z + Diphosphate (R11372, EC 4.6.1.17). Catalysed by cyclic pyranopterin monophosphate synthase: moaC (QWT69_01665).
(3) Precursor Z => Molybdopterin. Precursor Z + 2 Thiocarboxy-[sulfur-carrier protein] <=> Molybdopterin + 2 Sulfur-carrier protein (R09395, EC 2.8.1.12). Catalysed by molybdopterin synthase catalytic subunit: QWT69_01680.
(4) Molybdopterin => Adenylated molybdopterin. ATP + Molybdopterin <=> Diphosphate + Adenylated molybdopterin (R09726, EC 2.7.7.75). Catalysed by molybdopterin adenylyltransferase: QWT69_01660.
(5) Adenylated molybdopterin => Molybdoenzyme molybdenum cofactor. Adenylated molybdopterin + Molybdate <=> Molybdoenzyme molybdenum cofactor + AMP + H2O (R09735, EC 2.10.1.1). Catalysed by molybdopterin molybdotransferase: QWT69_01670.

## C1-unit interconversion, prokaryotes (module M00140, complete in this genome)
(1) Tetrahydrofolate => 5,10-Methylenetetrahydrofolate. 5,10-Methylenetetrahydrofolate + Glycine + H2O <=> Tetrahydrofolate + L-Serine (R00945, EC 2.1.2.1). Catalysed by glycine hydroxymethyltransferase: glyA (QWT69_02420).
(2) 5,10-Methylenetetrahydrofolate <=> 5,10-Methenyltetrahydrofolate. 5,10-Methylenetetrahydrofolate + NADP+ <=> 5,10-Methenyltetrahydrofolate + NADPH (R01220, EC 1.5.1.5). Catalysed by methylenetetrahydrofolate dehydrogenase (NADP+) / methenyltetrahydrofolate cyclohydrolase: folD (QWT69_07220).
(3) 5,10-Methenyltetrahydrofolate <=> 10-Formyltetrahydrofolate. 5,10-Methenyltetrahydrofolate + H2O <=> 10-Formyltetrahydrofolate + H+ (R01655, EC 3.5.4.9). Catalysed by methylenetetrahydrofolate dehydrogenase (NADP+) / methenyltetrahydrofolate cyclohydrolase: folD.
(4) 10-Formyltetrahydrofolate => Tetrahydrofolate. Tetrahydrofolate + Formate + ATP <=> ADP + Orthophosphate + 10-Formyltetrahydrofolate (R00943, EC 6.3.4.3). Catalysed by formate--tetrahydrofolate ligase: QWT69_05815.

## Lipoic acid biosynthesis, animals and bacteria, octanoyl-ACP => dihydrolipoyl-H => dihydrolipoyl-E2 (module M00883, complete in this genome)
(1) Octanoyl-[acp] => [Glycine cleavage system H]-N6-octanoyl-L-lysine. Octanoyl-[acp] + Glycine cleavage system H <=> [Glycine cleavage system H]-N6-octanoyl-L-lysine + Acyl-carrier protein (R12428, EC 2.3.1.181). Catalysed by lipoyl(octanoyl) transferase: QWT69_07135.
(2) [Glycine cleavage system H]-N6-octanoyl-L-lysine => Dihydrolipoylprotein. [Glycine cleavage system H]-N6-octanoyl-L-lysine + [Fe-S] cluster scaffold protein carrying a [4Fe-4S]2+ cluster + 2 S-Adenosyl-L-methionine + 2 Reduced [2Fe-2S] ferredoxin + 8 H+ <=> Dihydrolipoylprotein + [Fe-S] cluster scaffold protein + 2 Hydrogen sulfide + 4 Fe2+ + 2 L-Methionine + 2 5'-Deoxyadenosine + 2 Oxidized [2Fe-2S] ferredoxin (R12424, EC 2.8.1.8). Catalysed by lipoyl synthase: lipA (QWT69_10925).
(3) Dihydrolipoylprotein => Enzyme N6-(dihydrolipoyl)lysine. Dihydrolipoylprotein + Lipoyl-carrier protein E2 <=> Glycine cleavage system H + Enzyme N6-(dihydrolipoyl)lysine (R12432, EC 2.3.1.204). Catalysed by lipoyl-[GcvH]:protein N-lipoyltransferase: QWT69_02140.

## Heme biosynthesis, plants and bacteria, glutamate => heme (module M00121, partly present)
(1) L-Glutamate => L-Glutamyl-tRNA(Glu). tRNA(Glu) + L-Glutamate + ATP <=> L-Glutamyl-tRNA(Glu) + Diphosphate + AMP (R05578, EC 6.1.1.24). Catalysed by nondiscriminating glutamyl-tRNA synthetase: gltX (QWT69_15905).
(2) L-Glutamyl-tRNA(Glu) => (S)-4-Amino-5-oxopentanoate. Reaction R04109 (hemA), as in step 1 of module M00926.
(3) (S)-4-Amino-5-oxopentanoate => 5-Aminolevulinate. Reaction R02272 (hemL, QWT69_12015), as in step 2 of module M00926.
(4) 5-Aminolevulinate => Porphobilinogen. Reaction R00036 (hemB), as in step 3 of module M00926.
(5) Porphobilinogen => Hydroxymethylbilane. Reaction R00084 (hemC), as in step 4 of module M00926.
(6) Hydroxymethylbilane => Uroporphyrinogen III. Reaction R03165 (QWT69_06265), as in step 5 of module M00926.
(7) Uroporphyrinogen III => Coproporphyrinogen III. Reaction R03197 (hemE), as in step 6 of module M00926.
(8) Coproporphyrinogen III => Protoporphyrinogen IX. Coproporphyrinogen III + 2 S-Adenosyl-L-methionine <=> Protoporphyrinogen IX + 2 CO2 + 2 L-Methionine + 2 5'-Deoxyadenosine (R06895, EC 1.3.98.3). Catalysed by oxygen-independent coproporphyrinogen III oxidase: hemW (QWT69_06775), QWT69_11765.
(9) Protoporphyrinogen IX => Protoporphyrin. Protoporphyrinogen IX + 3 Oxygen <=> Protoporphyrin + 3 Hydrogen peroxide (R03222, EC 1.3.3.4). Catalysed by protoporphyrinogen/coproporphyrinogen III oxidase: hemY.
(10) Protoporphyrin => Heme. Protoporphyrin + Fe2+ <=> Heme + 2 H+ (R00310, EC 4.98.1.1). Catalysed by protoporphyrin/coproporphyrin ferrochelatase: QWT69_03655, hemH.

## Cobalamin biosynthesis, cobyrinate a,c-diamide => cobalamin (module M00122, partly present)
(1) Cob(II)yrinate a,c diamide => Adenosyl cobyrinate a,c diamide. 2 ATP + 2 Cob(II)yrinate a,c diamide + [Reduced NADPH---hemoprotein reductase] <=> 2 Triphosphate + 2 Adenosyl cobyrinate a,c diamide + [Oxidized NADPH---hemoprotein reductase] (R12184, EC 2.5.1.17). Catalysed by cob(I)alamin adenosyltransferase: QWT69_02250.
(2) Adenosyl cobyrinate a,c diamide => Adenosyl cobyrinate hexaamide. Adenosyl cobyrinate a,c diamide + 4 L-Glutamine + 4 ATP + 4 H2O <=> Adenosyl cobyrinate hexaamide + 4 L-Glutamate + 4 Orthophosphate + 4 ADP (R05225, EC 6.3.5.10). Catalysed by adenosylcobyric acid synthase: QWT69_02230.
(3) Adenosyl cobyrinate hexaamide => Adenosyl cobinamide. ATP + Adenosyl cobyrinate hexaamide + (R)-1-Aminopropan-2-ol <=> ADP + Orthophosphate + Adenosyl cobinamide (R07302, EC 6.3.1.10). Catalysed by adenosylcobinamide-phosphate synthase: cbiB (QWT69_02215).
(4) Adenosyl cobinamide => Adenosyl cobinamide phosphate. Adenosyl cobinamide + ATP <=> Adenosyl cobinamide phosphate + ADP (R05221, EC 2.7.1.156). Catalysed by adenosylcobinamide kinase / adenosylcobinamide-phosphate guanylyltransferase: QWT69_02225. Alternatively: Adenosyl cobinamide + GTP <=> Adenosyl cobinamide phosphate + GDP (R06558, EC 2.7.1.156). Catalysed by adenosylcobinamide kinase / adenosylcobinamide-phosphate guanylyltransferase: QWT69_02225.
Alternative to steps 3-4: Adenosyl cobyrinate hexaamide => Adenosyl cobinamide phosphate. Adenosyl cobyrinate hexaamide + D-1-Aminopropan-2-ol O-phosphate + ATP <=> Adenosyl cobinamide phosphate + ADP + Orthophosphate (R06529, EC 6.3.1.10). Catalysed by adenosylcobinamide-phosphate synthase: cbiB.
(5) Adenosyl cobinamide phosphate => Adenosine-GDP-cobinamide. Adenosyl cobinamide phosphate + GTP <=> Adenosine-GDP-cobinamide + Diphosphate (R05222, EC 2.7.7.62). Catalysed by adenosylcobinamide kinase / adenosylcobinamide-phosphate guanylyltransferase: QWT69_02225.
(6) New starting compound: Dimethylbenzimidazole => N1-(5-Phospho-alpha-D-ribosyl)-5,6-dimethylbenzimidazole. Reaction R04148. No gene is listed for this step.
(7) N1-(5-Phospho-alpha-D-ribosyl)-5,6-dimethylbenzimidazole => alpha-Ribazole. N1-(5-Phospho-alpha-D-ribosyl)-5,6-dimethylbenzimidazole + H2O <=> alpha-Ribazole + Orthophosphate (R04594, EC 3.1.3.73). Catalysed by alpha-ribazole phosphatase: QWT69_02240, QWT69_14490.
(8) Adenosine-GDP-cobinamide + alpha-Ribazole => Cobamide coenzyme. Cobamide coenzyme + GMP <=> Adenosine-GDP-cobinamide + alpha-Ribazole (R05223, EC 2.7.8.26). Catalysed by adenosylcobinamide-GDP ribazoletransferase: cobS (QWT69_02235).

## Menaquinone biosynthesis, chorismate (+ polyprenyl-PP) => menaquinol (module M00116, partly present)
(1) Chorismate <=> Isochorismate (R01717, EC 5.4.4.2). Catalysed by menaquinone-specific isochorismate synthase: QWT69_10590.
(2) Isochorismate => 2-Succinyl-5-enolpyruvyl-6-hydroxy-3-cyclohexene-1-carboxylate. Isochorismate + 2-Oxoglutarate <=> 2-Succinyl-5-enolpyruvyl-6-hydroxy-3-cyclohexene-1-carboxylate + CO2 (R08165, EC 2.2.1.9). Catalysed by 2-succinyl-5-enolpyruvyl-6-hydroxy-3-cyclohexene-1-carboxylate synthase: menD (QWT69_10585).
(3) 2-Succinyl-5-enolpyruvyl-6-hydroxy-3-cyclohexene-1-carboxylate => (1R,6R)-6-Hydroxy-2-succinylcyclohexa-2,4-diene-1-carboxylate. 2-Succinyl-5-enolpyruvyl-6-hydroxy-3-cyclohexene-1-carboxylate <=> (1R,6R)-6-Hydroxy-2-succinylcyclohexa-2,4-diene-1-carboxylate + Pyruvate (R08166, EC 4.2.99.20). Catalysed by 2-succinyl-6-hydroxy-2,4-cyclohexadiene-1-carboxylate synthase: menH (QWT69_10580).
(4) (1R,6R)-6-Hydroxy-2-succinylcyclohexa-2,4-diene-1-carboxylate => 2-Succinylbenzoate. 2-Succinylbenzoate + H2O <=> (1R,6R)-6-Hydroxy-2-succinylcyclohexa-2,4-diene-1-carboxylate (R04031, EC 4.2.1.113). Catalysed by o-succinylbenzoate synthase: menC (QWT69_08090).
(5) 2-Succinylbenzoate => 2-Succinylbenzoyl-CoA. ATP + 2-Succinylbenzoate + CoA <=> AMP + Diphosphate + 2-Succinylbenzoyl-CoA (R04030, EC 6.2.1.26). Catalysed by o-succinylbenzoate---CoA ligase: QWT69_10570.
(6) 2-Succinylbenzoyl-CoA => 1,4-Dihydroxy-2-naphthoyl-CoA. 2-Succinylbenzoyl-CoA <=> 1,4-Dihydroxy-2-naphthoyl-CoA + H2O (R07263, EC 4.1.3.36). Catalysed by naphthoate synthase: menB (QWT69_10575).
(7) 1,4-Dihydroxy-2-naphthoyl-CoA => 1,4-Dihydroxy-2-naphthoate. Reaction R07262. No gene is listed for this step.
(8) 1,4-Dihydroxy-2-naphthoate + all-trans-Polyprenyl diphosphate => Demethylmenaquinol. all-trans-Polyprenyl diphosphate + 1,4-Dihydroxy-2-naphthoate <=> Demethylmenaquinol + Diphosphate + CO2 (R10757, EC 2.5.1.74). Catalysed by 1,4-dihydroxy-2-naphthoate polyprenyltransferase: QWT69_10595.
(9) Demethylmenaquinol => Menaquinol. Demethylmenaquinol + S-Adenosyl-L-methionine <=> Menaquinol + S-Adenosyl-L-homocysteine (R09736, EC 2.1.1.163). Catalysed by demethylmenaquinone methyltransferase / 2-methoxy-6-polyprenyl-1,4-benzoquinol methylase: QWT69_08370.

## Pimeloyl-ACP biosynthesis, BioC-BioH pathway, malonyl-ACP => pimeloyl-ACP (module M00572, partly present)
(1) Malonyl-[acyl-carrier protein] => Malonyl-[acp] methyl ester. Reaction R09543. No gene is listed for this step.
(2) Malonyl-[acp] methyl ester => 3-Ketoglutaryl-[acp] methyl ester. Malonyl-[acp] methyl ester + Malonyl-[acyl-carrier protein] <=> 3-Ketoglutaryl-[acp] methyl ester + CO2 + Acyl-carrier protein (R10115, EC 2.3.1.179). Catalysed by 3-oxoacyl-[acyl-carrier-protein] synthase II: fabF (QWT69_04670).
(3) 3-Ketoglutaryl-[acp] methyl ester => 3-Hydroxyglutaryl-[acp] methyl ester. 3-Ketoglutaryl-[acp] methyl ester + NADPH + H+ <=> 3-Hydroxyglutaryl-[acp] methyl ester + NADP+ (R10116, EC 1.1.1.100). Catalysed by 3-oxoacyl-[acyl-carrier protein] reductase: QWT69_03120, QWT69_04475, QWT69_08825, fabG (QWT69_09300), fabG (QWT69_16385), QWT69_16875.
(4) 3-Hydroxyglutaryl-[acp] methyl ester => Enoylglutaryl-[acp] methyl ester. 3-Hydroxyglutaryl-[acp] methyl ester <=> Enoylglutaryl-[acp] methyl ester + H2O (R10117, EC 4.2.1.59). Catalysed by 3-hydroxyacyl-[acyl-carrier-protein] dehydratase: fabZ (QWT69_02540).
(5) Enoylglutaryl-[acp] methyl ester => Glutaryl-[acp] methyl ester. Enoylglutaryl-[acp] methyl ester + NADPH + H+ <=> Glutaryl-[acp] methyl ester + NADP+ (R10118, EC 1.3.1.10). Catalysed by enoyl-[acyl-carrier protein] reductase I: QWT69_10370.
(6) Glutaryl-[acp] methyl ester => 3-Ketopimeloyl-[acp] methyl ester. Glutaryl-[acp] methyl ester + Malonyl-[acyl-carrier protein] <=> 3-Ketopimeloyl-[acp] methyl ester + CO2 + Acyl-carrier protein (R10119, EC 2.3.1.179). Catalysed by 3-oxoacyl-[acyl-carrier-protein] synthase II: fabF.
(7) 3-Ketopimeloyl-[acp] methyl ester => 3-Hydroxypimeloyl-[acp] methyl ester. 3-Ketopimeloyl-[acp] methyl ester + NADPH + H+ <=> 3-Hydroxypimeloyl-[acp] methyl ester + NADP+ (R10120, EC 1.1.1.100). Catalysed by 3-oxoacyl-[acyl-carrier protein] reductase: QWT69_03120, QWT69_04475, QWT69_08825, fabG, QWT69_16875.
(8) 3-Hydroxypimeloyl-[acp] methyl ester => Enoylpimeloyl-[acp] methyl ester. 3-Hydroxypimeloyl-[acp] methyl ester <=> Enoylpimeloyl-[acp] methyl ester + H2O (R10121, EC 4.2.1.59). Catalysed by 3-hydroxyacyl-[acyl-carrier-protein] dehydratase: fabZ.
(9) Enoylpimeloyl-[acp] methyl ester => Pimeloyl-[acyl-carrier protein] methyl ester. Enoylpimeloyl-[acp] methyl ester + NADPH + H+ <=> Pimeloyl-[acyl-carrier protein] methyl ester + NADP+ (R10122, EC 1.3.1.10). Catalysed by enoyl-[acyl-carrier protein] reductase I: QWT69_10370.
(10) Pimeloyl-[acyl-carrier protein] methyl ester => Pimeloyl-[acyl-carrier protein]. Reaction R09725. No gene is listed for this step.

## De novo pyrimidine biosynthesis, glutamine (+ PRPP) => UMP (module M00051, partly present)
(1) L-Glutamine => Carbamoyl phosphate. 2 ATP + L-Glutamine + HCO3- + H2O <=> 2 ADP + Orthophosphate + L-Glutamate + Carbamoyl phosphate (R00575, EC 6.3.5.5). Catalysed by carbamoyl-phosphate synthase large subunit: carB (QWT69_09435); carbamoyl-phosphate synthase small subunit: QWT69_09440.
(2) Carbamoyl phosphate => N-Carbamoyl-L-aspartate. Carbamoyl phosphate + L-Aspartate <=> Orthophosphate + N-Carbamoyl-L-aspartate (R01397, EC 2.1.3.2). Catalysed by aspartate carbamoyltransferase catalytic subunit: QWT69_09450.
(3) N-Carbamoyl-L-aspartate => (S)-Dihydroorotate. (S)-Dihydroorotate + H2O <=> N-Carbamoyl-L-aspartate (R01993, EC 3.5.2.3). Catalysed by dihydroorotase: QWT69_09445.
(4) (S)-Dihydroorotate => Orotate. (S)-Dihydroorotate + NAD+ <=> Orotate + H+ + NADH (R01869, EC 1.3.1.14). Catalysed by dihydroorotate dehydrogenase electron transfer subunit: QWT69_09430; dihydroorotate dehydrogenase (NAD+) catalytic subunit: QWT69_09425.
(5) Orotate + 5-Phospho-alpha-D-ribose 1-diphosphate => Orotidine 5'-phosphate. Orotidine 5'-phosphate + Diphosphate <=> Orotate + 5-Phospho-alpha-D-ribose 1-diphosphate (R01870, EC 2.4.2.10). Catalysed by orotate phosphoribosyltransferase: pyrE (QWT69_09415).
(6) Orotidine 5'-phosphate => UMP. Orotidine 5'-phosphate <=> UMP + CO2 (R00965, EC 4.1.1.23). Catalysed by orotidine-5'-phosphate decarboxylase: pyrF (QWT69_09420).

## NAD biosynthesis, tryptophan => quinolinate => NAD (module M00912, partly present)
(1) L-Tryptophan => L-Formylkynurenine. L-Tryptophan + Oxygen <=> L-Formylkynurenine (R00678, EC 1.13.11.11). Catalysed by tryptophan 2,3-dioxygenase: kynA (QWT69_16350).
(2) L-Formylkynurenine => L-Kynurenine. L-Formylkynurenine + H2O <=> Formate + L-Kynurenine (R01959, EC 3.5.1.9). Catalysed by arylformamidase: kynB (QWT69_16355).
(3) L-Kynurenine => 3-Hydroxy-L-kynurenine. Reaction R01960. No gene is listed for this step.
(4) 3-Hydroxy-L-kynurenine => 3-Hydroxyanthranilate. 3-Hydroxy-L-kynurenine + H2O <=> 3-Hydroxyanthranilate + L-Alanine (R02668, EC 3.7.1.3). Catalysed by kynureninase: kynU (QWT69_16360).
(5) 3-Hydroxyanthranilate => 2-Amino-3-carboxymuconate semialdehyde. Reaction R02665. No gene is listed for this step.
(6) 2-Amino-3-carboxymuconate semialdehyde => Quinolinate. Quinolinate + H2O <=> 2-Amino-3-carboxymuconate semialdehyde (R04293). Non-enzymatic.
(7) Quinolinate => Nicotinate D-ribonucleotide. Reaction R03348 (nadC), as in step 3 of module M00115.
(8) Nicotinate D-ribonucleotide => Deamino-NAD+. Reaction R03005 (QWT69_06710, nadD), as in step 4 of module M00115.
(9) Deamino-NAD+ => NAD+. Reaction R00189 (nadE), as in step 5 of module M00115.

## Adenine ribonucleotide biosynthesis, IMP => ADP,ATP (module M00049, partly present)
(1) IMP => N6-(1,2-Dicarboxyethyl)-AMP. Reaction R01135. No gene is listed for this step.
(2) N6-(1,2-Dicarboxyethyl)-AMP => AMP. Reaction R01083. No gene is listed for this step.
(3) AMP => ADP. ATP + AMP <=> 2 ADP (R00127, EC 2.7.4.3). Catalysed by adenylate kinase: QWT69_15685.
(4) ADP => ATP. ATP + NDP <=> ADP + Nucleoside triphosphate (R00331, EC 2.7.4.6). Catalysed by nucleoside-diphosphate kinase: ndk.

## Further reactions
5-Amino-6-(5'-phospho-D-ribitylamino)uracil => 5-Amino-6-(1-D-ribitylamino)uracil. 5-Amino-6-(5'-phospho-D-ribitylamino)uracil + H2O <=> 5-Amino-6-(1-D-ribitylamino)uracil + Orthophosphate (R07280, EC 3.1.3.104). Catalysed by 5-amino-6-(5-phospho-D-ribitylamino)uracil phosphatase: QWT69_04640.
Riboflavin => FMN. ATP + Riboflavin <=> ADP + FMN (R00549, EC 2.7.1.26). Catalysed by riboflavin kinase / FMN adenylyltransferase: QWT69_08915.
FMN => FAD. ATP + FMN <=> Diphosphate + FAD (R00161, EC 2.7.7.2). Catalysed by riboflavin kinase / FMN adenylyltransferase: QWT69_08915.
Sulfur-carrier protein => Adenylyl-[sulfur-carrier protein]. Sulfur-carrier protein + ATP <=> Adenylyl-[sulfur-carrier protein] + Diphosphate (R07459, EC 2.7.7.73). Catalysed by sulfur carrier protein ThiS adenylyltransferase: QWT69_01655.
Adenylyl-[sulfur-carrier protein] => Thiocarboxy-[sulfur-carrier protein]. [Enzyme]-S-sulfanylcysteine + Adenylyl-[sulfur-carrier protein] + Reduced acceptor <=> AMP + Thiocarboxy-[sulfur-carrier protein] + [Enzyme]-cysteine + Acceptor (R07461, EC 2.8.1.4). Catalysed by tRNA uracil 4-sulfurtransferase: thiI (QWT69_05560).
4-Amino-2-methyl-5-(phosphooxymethyl)pyrimidine => 4-Amino-5-hydroxymethyl-2-methylpyrimidine diphosphate. ATP + 4-Amino-2-methyl-5-(phosphooxymethyl)pyrimidine <=> ADP + 4-Amino-5-hydroxymethyl-2-methylpyrimidine diphosphate (R04509, EC 2.7.4.7). Catalysed by hydroxymethylpyrimidine/phosphomethylpyrimidine kinase: thiD (QWT69_13095).
4-Amino-5-hydroxymethyl-2-methylpyrimidine diphosphate + 2-(2-Carboxy-4-methylthiazol-5-yl)ethyl phosphate => Thiamin monophosphate. 4-Amino-5-hydroxymethyl-2-methylpyrimidine diphosphate + 2-(2-Carboxy-4-methylthiazol-5-yl)ethyl phosphate <=> Thiamin monophosphate + Diphosphate + CO2 (R10712, EC 2.5.1.3). Catalysed by thiamine-phosphate pyrophosphorylase: thiE (QWT69_13090).
2-Methoxy-6-all-trans-polyprenyl-1,4-benzoquinol => 5-Methoxy-2-methyl-3-(all-trans-polyprenyl)benzene-1,4-diol. S-Adenosyl-L-methionine + 2-Methoxy-6-all-trans-polyprenyl-1,4-benzoquinol <=> S-Adenosyl-L-homocysteine + 5-Methoxy-2-methyl-3-(all-trans-polyprenyl)benzene-1,4-diol (R09737, EC 2.1.1.201). Catalysed by demethylmenaquinone methyltransferase / 2-methoxy-6-polyprenyl-1,4-benzoquinol methylase: QWT69_08370.
Thiamin monophosphate => Thiamine. Thiamin monophosphate + H2O <=> Thiamine + Orthophosphate (R02135, EC 3.1.3.1). Catalysed by alkaline phosphatase: QWT69_00205.
Thiamine => Thiamin diphosphate. ATP + Thiamine <=> AMP + Thiamin diphosphate (R00619, EC 2.7.6.2). Catalysed by thiamine pyrophosphokinase: QWT69_09350.
Dethiobiotin => Biotin. Dethiobiotin + Sulfur donor + 2 S-Adenosyl-L-methionine + 2 e- + 2 H+ <=> Biotin + 2 L-Methionine + 2 5'-Deoxyadenosine (R01078, EC 2.8.1.6). Catalysed by biotin synthase: bioB (QWT69_15975).
3-Aminopropanal => beta-Alanine. 3-Aminopropanal + NAD+ + H2O <=> beta-Alanine + NADH + H+ (R00904, EC 1.2.1.3). Catalysed by aldehyde dehydrogenase (NAD+): QWT69_03125, QWT69_13680.
[Lipoyl-carrier protein E2]-N6-octanoyl-L-lysine => Enzyme N6-(dihydrolipoyl)lysine. [Lipoyl-carrier protein E2]-N6-octanoyl-L-lysine + [Fe-S] cluster scaffold protein carrying a [4Fe-4S]2+ cluster + 2 S-Adenosyl-L-methionine + 2 Reduced [2Fe-2S] ferredoxin + 8 H+ <=> Enzyme N6-(dihydrolipoyl)lysine + [Fe-S] cluster scaffold protein + 2 Hydrogen sulfide + 4 Fe2+ + 2 L-Methionine + 2 5'-Deoxyadenosine + 2 Oxidized [2Fe-2S] ferredoxin (R12423, EC 2.8.1.8). Catalysed by lipoyl synthase: lipA.
D-Ribose 5-phosphate + D-Glyceraldehyde 3-phosphate + L-Glutamine => Pyridoxal phosphate. D-Ribose 5-phosphate + D-Glyceraldehyde 3-phosphate + L-Glutamine <=> Pyridoxal phosphate + L-Glutamate + 3 H2O + Orthophosphate (R10089, EC 4.3.3.6). Catalysed by pyridoxal 5'-phosphate synthase pdxS subunit: pdxS (QWT69_00075).
4-Amino-4-deoxychorismate => 4-Aminobenzoate. 4-Amino-4-deoxychorismate <=> 4-Aminobenzoate + Pyruvate (R05553, EC 4.1.3.38). Catalysed by 4-amino-4-deoxychorismate lyase: pabC (QWT69_00510).
Phylloquinone => Phylloquinol. Phylloquinone + NADH + H+ <=> Phylloquinol + NAD+ (R03816, EC 1.6.5.2). Catalysed by NAD(P)H dehydrogenase (quinone): wrbA (QWT69_06140).
Heme => Heme O. Heme + H2O + trans,trans-Farnesyl diphosphate <=> Heme O + Diphosphate (R07411, EC 2.5.1.141). Catalysed by heme o synthase: cyoE (QWT69_09745), cyoE (QWT69_10230).
Heme O => Heme A. Heme O + H2O + 2 Acceptor <=> Heme A + 2 Reduced acceptor (R07412, EC 1.17.99.9). Catalysed by heme a synthase: QWT69_09750.
GTP => 7,8-Dihydroneopterin 3'-triphosphate. GTP + H2O <=> 7,8-Dihydroneopterin 3'-triphosphate + Formate (R00424, EC 3.5.4.16). Catalysed by GTP cyclohydrolase IA: folE.
4-Methyl-5-(2-phosphooxyethyl)thiazole + 4-Amino-5-hydroxymethyl-2-methylpyrimidine diphosphate => Thiamin monophosphate. 4-Amino-5-hydroxymethyl-2-methylpyrimidine diphosphate + 4-Methyl-5-(2-phosphooxyethyl)thiazole <=> Diphosphate + Thiamin monophosphate (R03223, EC 2.5.1.3). Catalysed by thiamine-phosphate pyrophosphorylase: thiE.
Menaquinone => Menaquinol. Menaquinone + H+ + NADH <=> Menaquinol + NAD+ (R02964, EC 1.6.5.2). Catalysed by NAD(P)H dehydrogenase (quinone): wrbA.
NAD+ => NADP+. ATP + NAD+ <=> ADP + NADP+ (R00104, EC 2.7.1.23). Catalysed by NAD+ kinase: QWT69_04730.
Dihydrofolate <=> Folate. Dihydrofolate + NAD+ <=> Folate + NADH + H+ (R02235, EC 1.5.1.3). Catalysed by dihydrofolate reductase: QWT69_07705.
Folate => Tetrahydrofolate. Tetrahydrofolate + 2 NAD+ <=> Folate + 2 NADH + 2 H+ (R00937, EC 1.5.1.3). Catalysed by dihydrofolate reductase: QWT69_07705.
Tetrahydrofolate <=> THF-L-glutamate. ATP + Tetrahydrofolate + L-Glutamate <=> ADP + Orthophosphate + THF-L-glutamate (R00942, EC 6.3.2.17). Catalysed by dihydrofolate synthase / folylpolyglutamate synthase: QWT69_06310.
Folate => Tetrahydrofolate. Tetrahydrofolate + 2 NADP+ <=> Folate + 2 NADPH + 2 H+ (R00940, EC 1.5.1.3). Catalysed by dihydrofolate reductase: QWT69_07705.
Dihydrofolate <=> Folate. Dihydrofolate + NADP+ <=> Folate + NADPH + H+ (R02236, EC 1.5.1.3). Catalysed by dihydrofolate reductase: QWT69_07705.
4-Amino-5-hydroxymethyl-2-methylpyrimidine => 4-Amino-2-methyl-5-(phosphooxymethyl)pyrimidine. ATP + 4-Amino-5-hydroxymethyl-2-methylpyrimidine <=> ADP + 4-Amino-2-methyl-5-(phosphooxymethyl)pyrimidine (R03471, EC 2.7.1.49). Catalysed by hydroxymethylpyrimidine/phosphomethylpyrimidine kinase: thiD.
5-(2-Hydroxyethyl)-4-methylthiazole => 4-Methyl-5-(2-phosphooxyethyl)thiazole. ATP + 5-(2-Hydroxyethyl)-4-methylthiazole <=> ADP + 4-Methyl-5-(2-phosphooxyethyl)thiazole (R04448, EC 2.7.1.50). Catalysed by hydroxyethylthiazole kinase: thiM (QWT69_13100).
Enzyme N6-(dihydrolipoyl)lysine <=> Enzyme N6-(lipoyl)lysine. Enzyme N6-(dihydrolipoyl)lysine + NAD+ <=> Enzyme N6-(lipoyl)lysine + NADH + H+ (R07618, EC 1.8.1.4). Catalysed by dihydrolipoyl dehydrogenase: lpdA (QWT69_07305), lpdA (QWT69_09825), QWT69_13610.
Pyridoxal <=> Pyridoxal phosphate. ATP + Pyridoxal <=> ADP + Pyridoxal phosphate (R00174, EC 2.7.1.35). Catalysed by pyridoxine kinase: thiD (QWT69_02085), QWT69_14375.
L-Methionine => S-Adenosyl-L-methionine. Orthophosphate + Diphosphate + S-Adenosyl-L-methionine <=> ATP + L-Methionine + H2O (R00177, EC 2.5.1.6). Catalysed by S-adenosylmethionine synthetase: metK (QWT69_10515).
Nicotinate => Nicotinate D-ribonucleotide. Nicotinate D-ribonucleotide + Diphosphate + ADP + Orthophosphate <=> Nicotinate + 5-Phospho-alpha-D-ribose 1-diphosphate + ATP + H2O + H+ (R01724, EC 6.3.4.21). Catalysed by nicotinate phosphoribosyltransferase: QWT69_12630.
Cob(I)alamin => Cobamide coenzyme. ATP + Cob(I)alamin <=> Triphosphate + Cobamide coenzyme (R01492, EC 2.5.1.17). Catalysed by cob(I)alamin adenosyltransferase: QWT69_02250.
Pyridoxine <=> Pyridoxine phosphate. ATP + Pyridoxine <=> ADP + Pyridoxine phosphate (R01909, EC 2.7.1.35). Catalysed by pyridoxine kinase: thiD, QWT69_14375.
L-Cysteine => [Enzyme]-S-sulfanylcysteine. [Enzyme]-cysteine + L-Cysteine <=> [Enzyme]-S-sulfanylcysteine + L-Alanine (R07460, EC 2.8.1.7). Catalysed by cysteine desulfurase: QWT69_05555, QWT69_06615.
Octanoic acid => [Lipoyl-carrier protein E2]-N6-octanoyl-L-lysine. ATP + Octanoic acid + Lipoyl-carrier protein E2 <=> [Lipoyl-carrier protein E2]-N6-octanoyl-L-lysine + AMP + Diphosphate (R12429, EC 6.3.1.20). Catalysed by lipoate---protein ligase: QWT69_04200.
7,8-Dihydrobiopterin => Tetrahydrobiopterin. Tetrahydrobiopterin + NADP+ <=> 7,8-Dihydrobiopterin + NADPH + H+ (R11765, EC 1.5.1.3). Catalysed by dihydrofolate reductase: QWT69_07705.
THF-polyglutamate <=> THF-polyglutamate. ATP + THF-polyglutamate(n) + L-Glutamate <=> ADP + Orthophosphate + THF-polyglutamate(n+1) (R04241, EC 6.3.2.17). Catalysed by dihydrofolate synthase / folylpolyglutamate synthase: QWT69_06310.

## Modules complete in this genome
Tetrahydrofolate biosynthesis, GTP => THF (M00126)
Pyrimidine ribonucleotide biosynthesis, UMP => UDP/UTP,CDP/CTP (M00052)
C1-unit interconversion, prokaryotes (M00140)
NAD biosynthesis, aspartate => quinolinate => NAD (M00115)
Pantothenate biosynthesis, valine/L-aspartate => pantothenate (M00119)
Coenzyme A biosynthesis, pantothenate => CoA (M00120)
Lipoic acid biosynthesis, animals and bacteria, octanoyl-ACP => dihydrolipoyl-H => dihydrolipoyl-E2 (M00883)
Molybdenum cofactor biosynthesis, GTP => molybdenum cofactor (M00880)
Heme biosynthesis, bacteria, glutamyl-tRNA => coproporphyrin III => heme (M00926)
